Taurine and hypotaurine metabolism in an organism or community that the file does not name
Subsystem of iCZ870_MM (zhangxinyuya/ecCZ870), a genome-scale metabolic model of an organism or community that the file does not name. It holds 4 reactions and 3 genes.
The model file names no subsystems; reactions are grouped by the subsystem or pathway that their identifiers have in BiGG, VMH, KEGG or MetaCyc, so a group may be only a fragment of its pathway.

1. acetyl-CoA:phosphate acetyltransferase, EC 2.3.1.8
   Phosphate + Acetyl-CoA <=> CoA + Acetylphosphate  (cytosol)
   Genes: pta

2. ATP:acetate phosphotransferase, EC 2.7.2.1
   ATP + Acetate <=> ADP + Acetylphosphate  (cytosol)
   Genes: CEY17_RS14055

3. acetyl-phosphate:sulfite S-acetyltransferase (acyl-phosphate hydrolysing, 2-oxoethyl-forming), EC 2.3.3.15
   Phosphate + Sulfoacetaldehyde <=> Sulfite + Acetylphosphate  (cytosol)

4. Taurine:2-oxoglutarate aminotransferase, EC 2.6.1.55
   2-Oxoglutarate + Taurine <=> L-Glutamate + Sulfoacetaldehyde  (cytosol)
   Genes: CEY17_RS12365

Genes: pta, CEY17_RS14055, CEY17_RS12365